Starch and sucrose metabolism - Acinetobacter baumannii AC29
KEGG pathway abw00500
Organism: Acinetobacter baumannii AC29 (Prokaryotes > Bacteria > other Gammaproteobacteria > Acinetobacter)
Genes are placed on KEGG's reference pathway by orthology. The organism may not use every step.
Class: Metabolism > Carbohydrate metabolism

[Reactions]
D-Glucose 1-phosphate => UDP-glucose. UTP + D-Glucose 1-phosphate <=> Diphosphate + UDP-glucose (R00289, EC 2.7.7.9). Catalysed by UTP--glucose-1-phosphate uridylyltransferase: BL01_01390.
D-Glucose 1-phosphate <=> D-Glucose 6-phosphate (R08639, EC 5.4.2.2). Catalysed by phosphomannomutase / phosphoglucomutase: BL01_11755.
D-Glucose 6-phosphate <=> D-Fructose 6-phosphate (R00771, EC 5.3.1.9). Catalysed by glucose-6-phosphate isomerase: BL01_01380.
UDP-glucose + D-Glucose 6-phosphate => alpha,alpha'-Trehalose 6-phosphate. UDP-glucose + alpha-D-Glucose 6-phosphate <=> UDP + alpha,alpha'-Trehalose 6-phosphate (R02737, EC 2.4.1.15). Catalysed by trehalose 6-phosphate synthase: BL01_07715.
alpha,alpha'-Trehalose 6-phosphate => alpha,alpha-Trehalose. alpha,alpha'-Trehalose 6-phosphate + H2O <=> alpha,alpha-Trehalose + Orthophosphate (R02778, EC 3.1.3.12). Catalysed by trehalose 6-phosphate phosphatase: BL01_07720.
